Organism: Saccharomyces cerevisiae
Category: Metabolite Pathway / Metabolic

Summary:
The biosynthesis of cardiolipin (CL) begins in the endoplasmic reticulum. Glycerone phosphate interacts with an NADPH resulting in the release of NADP and glycerol 3-phosphate. Glycerol 3-phosphate reacts with glycerol-3-phosphate O-acyltransferase resulting in the release of 1-acyl-sn-glycerol 3-phosphate (lysophosphatidic acid or LysoPA). The resulting compound reacts with an acyl-CoA via lysophosphatidate acyltransferase, resulting in the release of a phosphatidic acid (PA or 1,2-diacyl-sn-glycerol 3-phosphate). Phosphatidic acid is transported to the mitochondrial outer membrane. Once in, it gets transported into the mitochondrial inner membrane. The phosphatidic acid reacts with cytidine triphosphate through a phosphatidate cytidyltransferase resulting in the release of a CDP-diacylglycerol (CDP-DG). The resulting compound reacts with a glycerol 3-phosphate through a CDP-diacylglycerol-glycerol-3-phosphate 3-phosphatidyltransferase resulting in the release of cytidine monophosphate and phosphatidylglycerophosphate (PGP). PGP reacts with phosphatidylglycerophosphatase GEP4 resulting in the release of phosphatidylglycerol (PG). PG reacts with a CDP-DG through a cardiolipin synthase resulting in the release of CL and cytidine monophosphate. Cardiolipin remodelling begins with the removal of an acyl chain to form 1-monolysocardiolipin (1-MLCL) via the lipase Cld1p. This is followed by the enzyme Taz1p transferring an acyl chain from a phospholipid (e.g. phosphatidylcholine) to reform cardiolipin.

Proteins:
Glycerol-3-phosphate O-acyltransferase 2 (GPT2, P36148); Glycerol-3-phosphate O-acyltransferase 1 (SCT1, P32784); acyl-CoA:lyso-phospholipid acyltransferase (ALE1, Q08548); Probable 1-acyl-sn-glycerol-3-phosphate acyltransferase (SLC1, P33333); Lipase 4 (TGL4, P36165); Lysophosphatidic acid:oleoyl-CoA acyltransferase 1 (LOA1, Q06508); Lipase 5 (TGL5, Q12043); CDP-diacylglycerol--glycerol-3-phosphate 3-phosphatidyltransferase (PGS1, P25578); Phosphatidate cytidylyltransferase, mitochondrial (TAM41, P53230); Phosphatidylglycerophosphatase GEP4, mitochondrial (GEP4, P38812); Protein UPS1, mitochondrial (UPS1, Q05776); Mitochondrial distribution and morphology protein 34 (MDM34, P53083); Phosphatidate cytidylyltransferase (CDS1, P38221); Mitochondrial distribution and morphology protein 35 (MDM35, O60200); Maintenance of mitochondrial morphology protein 1 (MMM1, P41800); Mitochondrial distribution and morphology protein 10 (MDM10, P18409); Mitochondrial distribution and morphology protein 12 (MDM12, Q92328); Cardiolipin synthase (CMP-forming) (CRD1, Q07560); lipase Cldp1 (CENPK1137D_3078, N1P9W4); transacylase Taz1p (CENPK1137D_1833, N1NWI7)

Metabolites:
(2E)-Hexadecenoyl-CoA; 1-MLCL(0:0/10:0/18:0/18:0); 1-palmitoylglycerol 3-phosphate; 2-MLCL(10:0/18:0/18:0/0:0); CDP-DG(10:0/18:0); CDP-DG(16:0/16:0); CL(10:0/18:0/18:0/22:1(11Z)); Coenzyme A; Cytidine monophosphate; Cytidine triphosphate; Glycerol 3-phosphate; Glycerone phosphate; Hydrogen Ion; NADP; NADPH; PA(10:0/18:0); PG(16:0/16:0); PGP(16:0/16:0); Palmityl-CoA; Phosphate; Pyrophosphate; Water

Reactions:
1. Hydrogen Ion + Glycerone phosphate + NADPH => NADP + Glycerol 3-phosphate
2. (2E)-Hexadecenoyl-CoA + Glycerol 3-phosphate => Coenzyme A + 1-palmitoylglycerol 3-phosphate; catalyst: Glycerol-3-phosphate O-acyltransferase (GPT2, SCT1)
3. Palmityl-CoA + 1-palmitoylglycerol 3-phosphate => Coenzyme A + PA(10:0/18:0); catalyst: oleoyl-CoA: lysophosphatidate acyltransferase (LOA1, ALE1, TGL4, SLC1, TGL5)
4. Transport: PA(10:0/18:0) [Mitochondrial Outer Membrane] => PA(10:0/18:0) [Inner Membrane]; transporter: Ups1/Mdm35p heterodimer (UPS1, MDM35)
5. Transport: PA(10:0/18:0) [Endoplasmic Reticulum] => PA(10:0/18:0) [Mitochondrial Outer Membrane]; transporter: ERMES COMPLEX (MMM1, MDM12, MDM10, MDM34)
6. Cytidine triphosphate + Hydrogen Ion + PA(10:0/18:0) => CDP-DG(10:0/18:0) + Pyrophosphate; catalyst: Phosphatidate cytidylyltransferase (CDS1, TAM41); EC 2.7.7.41
7. CDP-DG(10:0/18:0) + Glycerol 3-phosphate => Cytidine monophosphate + PGP(16:0/16:0) + Hydrogen Ion; catalyst: CDP-diacylglycerol--glycerol-3-phosphate 3-phosphatidyltransferase (PGS1); EC 2.7.8.5
8. Water + PGP(16:0/16:0) => PG(16:0/16:0) + Phosphate; catalyst: Phosphatidylglycerophosphatase GEP4, mitochondrial (GEP4); EC 3.1.3.27
9. PG(16:0/16:0) + CDP-DG(16:0/16:0) => Cytidine monophosphate + CL(10:0/18:0/18:0/22:1(11Z)) + Hydrogen Ion; catalyst: Cardiolipin synthase (CMP-forming) (CRD1); EC 2.7.8.41
10. CL(10:0/18:0/18:0/22:1(11Z)) => CL(10:0/18:0/18:0/22:1(11Z)) (the change is not specified)
11. CL(10:0/18:0/18:0/22:1(11Z)) => 1-MLCL(0:0/10:0/18:0/18:0); catalyst: lipase Cldp1 (CENPK1137D_3078)
12. 1-MLCL(0:0/10:0/18:0/18:0) => 2-MLCL(10:0/18:0/18:0/0:0)
13. 2-MLCL(10:0/18:0/18:0/0:0) => 2-MLCL(10:0/18:0/18:0/0:0) (the change is not specified)
14. 2-MLCL(10:0/18:0/18:0/0:0) => CL(10:0/18:0/18:0/22:1(11Z)); catalyst: transacylase Taz1p (CENPK1137D_1833)

References:
PMID 8196651, PMID 7961476, PMID 15210723, PMID 7476212, PMID 8789261, PMID 9169874, PMID 11544256, PMID 8196765, PMID 24374639, PMID 7608137, PMID 1332308, PMID 8972579, PMID 8203164

Pathway: Cardiolipin Biosynthesis CL(10:0/18:0/18:0/22:1(11Z)) (SMP0004824, PW005622)